Cardiolipin Biosynthesis CL(8:0/14:0/i-16:0/23:0) (SMP0309156)

Organism: Mus musculus
Category: Metabolite Pathway / Metabolic

Summary
Cardiolipin (CL) is an important component of the inner mitochondrial membrane where it constitutes about 20% of the total lipid composition. It is essential for the optimal function of numerous enzymes that are involved in mitochondrial energy metabolism (Wikipedia). Cardiolipin biosynthesis occurs mainly in the mitochondria, but there also exists an alternative synthesis route for CDP-diacylglycerol that takes place in the endoplasmic reticulum. This second route may supplement this pathway. All membrane-localized enzymes are coloured dark green in the image. First, dihydroxyacetone phosphate (or glycerone phosphate) from glycolysis is used by the cytosolic enzyme glycerol-3-phosphate dehydrogenase [NAD(+)] to synthesize sn-glycerol 3-phosphate. Second, the mitochondrial outer membrane enzyme glycerol-3-phosphate acyltransferase esterifies an acyl-group to the sn-1 position of sn-glycerol 3-phosphate to form 1-acyl-sn-glycerol 3-phosphate (lysophosphatidic acid or LPA). Third, the enzyme 1-acyl-sn-glycerol-3-phosphate acyltransferase converts LPA into phosphatidic acid (PA or 1,2-diacyl-sn-glycerol 3-phosphate) by esterifying an acyl-group to the sn-2 position of the glycerol backbone. PA is then transferred to the inner mitochondrial membrane to continue cardiolipin synthesis. Fourth, magnesium-dependent phosphatidate cytidylyltransferase catalyzes the conversion of PA into CDP-diacylglycerol. Fifth, CDP-diacylglycerol--glycerol-3-phosphate 3-phosphatidyltransferase synthesizes phosphatidylglycerophosphate (PGP). Sixth, phosphatidylglycerophosphatase and protein-tyrosine phosphatase dephosphorylates PGP to form phosphatidylglycerol (PG). Last, cardiolipin synthase catalyzes the synthesis of cardiolipin by transferring a phosphatidyl group from a second CDP-diacylglycerol to PG. It requires a divalent metal cation cofactor.

References
PMID 3027100, PMID 3755721, PMID 3015943, PMID 1721057, PMID 16682971, PMID 16141072